One subsystem of Latilactobacillus_curvatus_ELA214117_testmultiplegenomes (TheMEMOLab/SalmonMicrobialGenomeAtlas_SMGA), a genome-scale metabolic model of Latilactobacillus curvatus: 99 reactions and 13 genes.

reaction | equation | compartment | EC | gene rule | PMID
diacylglycerol kinase (n-C12:0) | 1,2-Diacyl-sn-glycerol (didodecanoyl, n-C12:0) + ATP → ADP + proton + 1,2-didodecanoyl-sn-glycerol 3-phosphate | cytosol | - | Latilactobacillus_curvatus_ELA214117__testmultiplegenomes.RAST.CDS.1377 | -
CDP-diacylglycerol synthetase (n-C12:0) | CTP + proton + 1,2-didodecanoyl-sn-glycerol 3-phosphate → CDP-1,2-didodecanoylglycerol + Diphosphate | cytosol | 2.7.7.41 | Latilactobacillus_curvatus_ELA214117__testmultiplegenomes.RAST.CDS.1467 | -
Phosphatidylglycerol synthase (n-C12:0) | CDP-1,2-didodecanoylglycerol + Glycerol 3-phosphate → CMP + proton + Phosphatidylglycerophosphate (didodecanoyl, n-C12:0) | cytosol | 2.7.8.5 | Latilactobacillus_curvatus_ELA214117__testmultiplegenomes.RAST.CDS.914 | -
diacylglycerol kinase (n-C14:0) | 1,2-Diacyl-sn-glycerol (ditetradecanoyl, n-C14:0) + ATP → ADP + proton + 1,2-ditetradecanoyl-sn-glycerol 3-phosphate | cytosol | - | Latilactobacillus_curvatus_ELA214117__testmultiplegenomes.RAST.CDS.1377 | -
CDP-diacylglycerol synthetase (n-C14:0) | CTP + proton + 1,2-ditetradecanoyl-sn-glycerol 3-phosphate → CDP-1,2-ditetradecanoylglycerol + Diphosphate | cytosol | 2.7.7.41 | Latilactobacillus_curvatus_ELA214117__testmultiplegenomes.RAST.CDS.1467 | -
Phosphatidylglycerol synthase (n-C14:0) | CDP-1,2-ditetradecanoylglycerol + Glycerol 3-phosphate → CMP + proton + Phosphatidylglycerophosphate (ditetradecanoyl, n-C14:0) | cytosol | - | Latilactobacillus_curvatus_ELA214117__testmultiplegenomes.RAST.CDS.914 | -
diacylglycerol kinase (n-C14:1) | 1,2-Diacyl-sn-glycerol (ditetradec-7-enoyl, n-C14:1) + ATP → ADP + proton + 1,2-ditetradec-7-enoyl-sn-glycerol 3-phosphate | cytosol | - | Latilactobacillus_curvatus_ELA214117__testmultiplegenomes.RAST.CDS.1377 | -
CDP-diacylglycerol synthetase (n-C14:1) | CTP + proton + 1,2-ditetradec-7-enoyl-sn-glycerol 3-phosphate → CDP-1,2-ditetradec-7-enoylglycerol + Diphosphate | cytosol | 2.7.7.41 | Latilactobacillus_curvatus_ELA214117__testmultiplegenomes.RAST.CDS.1467 | -
Phosphatidylglycerol synthase (n-C14:1) | CDP-1,2-ditetradec-7-enoylglycerol + Glycerol 3-phosphate → CMP + proton + Phosphatidylglycerophosphate (ditetradec-7-enoyl, n-C14:1) | cytosol | - | Latilactobacillus_curvatus_ELA214117__testmultiplegenomes.RAST.CDS.914 | -
diacylglycerol kinase (n-C16:0) | 1,2-Diacyl-sn-glycerol (dihexadecanoyl, n-C16:0) + ATP → ADP + proton + 1,2-dihexadecanoyl-sn-glycerol 3-phosphate | cytosol | 2.7.1.107 | Latilactobacillus_curvatus_ELA214117__testmultiplegenomes.RAST.CDS.1377 | -
CDP-diacylglycerol synthetase (n-C16:0) | CTP + proton + 1,2-dihexadecanoyl-sn-glycerol 3-phosphate → CDP-1,2-dihexadecanoylglycerol + Diphosphate | cytosol | 2.7.7.41 | Latilactobacillus_curvatus_ELA214117__testmultiplegenomes.RAST.CDS.1467 | -
Phosphatidylglycerol synthase (n-C16:0) | CDP-1,2-dihexadecanoylglycerol + Glycerol 3-phosphate → CMP + proton + Phosphatidylglycerophosphate (dihexadecanoyl, n-C16:0) | cytosol | 2.7.8.5 | Latilactobacillus_curvatus_ELA214117__testmultiplegenomes.RAST.CDS.914 | -
diacylglycerol kinase (n-C16:1) | 1,2-Diacyl-sn-glycerol (dihexadec-9-enoyl, n-C16:1) + ATP → ADP + proton + 1,2-dihexadec-9-enoyl-sn-glycerol 3-phosphate | cytosol | - | Latilactobacillus_curvatus_ELA214117__testmultiplegenomes.RAST.CDS.1377 | -
CDP-diacylglycerol synthetase (n-C16:1) | CTP + proton + 1,2-dihexadec-9-enoyl-sn-glycerol 3-phosphate → CDP-1,2-dihexadec-9-enoylglycerol + Diphosphate | cytosol | 2.7.7.41 | Latilactobacillus_curvatus_ELA214117__testmultiplegenomes.RAST.CDS.1467 | -
Phosphatidylglycerol synthase (n-C16:1) | CDP-1,2-dihexadec-9-enoylglycerol + Glycerol 3-phosphate → CMP + proton + Phosphatidylglycerophosphate (dihexadec-9-enoyl, n-C16:1) | cytosol | 2.7.8.5 | Latilactobacillus_curvatus_ELA214117__testmultiplegenomes.RAST.CDS.914 | -
diacylglycerol kinase (n-C18:0) | 1,2-Diacyl-sn-glycerol (dioctadecanoyl, n-C18:0) + ATP → ADP + proton + 1,2-dioctadecanoyl-sn-glycerol 3-phosphate | cytosol | - | Latilactobacillus_curvatus_ELA214117__testmultiplegenomes.RAST.CDS.1377 | -
CDP-diacylglycerol synthetase (n-C18:0) | CTP + proton + 1,2-dioctadecanoyl-sn-glycerol 3-phosphate → CDP-1,2-dioctadecanoylglycerol + Diphosphate | cytosol | 2.7.7.41 | Latilactobacillus_curvatus_ELA214117__testmultiplegenomes.RAST.CDS.1467 | -
Phosphatidylglycerol synthase (n-C18:0) | CDP-1,2-dioctadecanoylglycerol + Glycerol 3-phosphate → CMP + proton + Phosphatidylglycerophosphate (dioctadecanoyl, n-C18:0) | cytosol | 2.7.8.5 | Latilactobacillus_curvatus_ELA214117__testmultiplegenomes.RAST.CDS.914 | -
phosphatidylglycerol phosphate phosphatase (n-C18:0) | Water + Phosphatidylglycerophosphate (dioctadecanoyl, n-C18:0) → Phosphatidylglycerol (dioctadecanoyl, n-C18:0) + hydrogenphosphate | cytosol | 3.1.3.27 | - | -
stearoyl-cardiolipin synthase | 2 Phosphatidylglycerol (dioctadecanoyl, n-C18:0) ⇌ cardiolipin (tetraoctadecanoyl, n-C18:0) + Glycerol | cytosol | - | - | -
Glycerol Kinase | ATP + Glycerol → ADP + Glycerol 3-phosphate + proton | cytosol | 2.7.1.30 | Latilactobacillus_curvatus_ELA214117__testmultiplegenomes.RAST.CDS.183 | -
glycerol-3-phosphate acyltransferase (C12:0) | Dodecanoyl-ACP (n-C12:0ACP) + Glycerol 3-phosphate → 1-acyl-sn-glycerol 3-phosphate(2-) + acyl carrier protein | cytosol | 2.3.1.15 | Latilactobacillus_curvatus_ELA214117__testmultiplegenomes.RAST.CDS.134 | -
Lysophospholipase L1 (2-acylglycerophosphotidate, n-C12:0) | 1-acyl-sn-glycerol 3-phosphate(2-) + Water → laurate + Glycerol 3-phosphate + proton | cytosol | - | Latilactobacillus_curvatus_ELA214117__testmultiplegenomes.RAST.CDS.443 | -
glycerol-3-phosphate acyltransferase (C14:1) | Glycerol 3-phosphate + cis-tetradec-7-enoyl-[acyl-carrier protein] (n-C14:1) → 1-tetradec-7-enoyl-sn-glycerol 3-phosphate + acyl carrier protein | cytosol | 2.3.1.15 | Latilactobacillus_curvatus_ELA214117__testmultiplegenomes.RAST.CDS.134 | -
Lysophospholipase L1 (2-acylglycerophosphotidate, n-C14:1) | 1-tetradec-7-enoyl-sn-glycerol 3-phosphate + Water → Glycerol 3-phosphate + proton + tetradecenoate (n-C14:1) | cytosol | - | Latilactobacillus_curvatus_ELA214117__testmultiplegenomes.RAST.CDS.443 | -
glycerol-3-phosphate acyltransferase (C16:0) | Glycerol 3-phosphate + Palmitoyl-ACP (n-C16:0ACP) → 1-hexadecanoyl-sn-glycerol 3-phosphate + acyl carrier protein | cytosol | 2.3.1.15 | Latilactobacillus_curvatus_ELA214117__testmultiplegenomes.RAST.CDS.134 | -
Lysophospholipase L1 (2-acylglycerophosphotidate, n-C16:0) | 1-hexadecanoyl-sn-glycerol 3-phosphate + Water → Glycerol 3-phosphate + proton + Hexadecanoate (n-C16:0) | cytosol | - | Latilactobacillus_curvatus_ELA214117__testmultiplegenomes.RAST.CDS.443 | -
glycerol-3-phosphate cytidylyltransferase | CTP + Glycerol 3-phosphate + proton → CDPglycerol + Diphosphate | cytosol | 2.7.7.39 | Latilactobacillus_curvatus_ELA214117__testmultiplegenomes.RAST.CDS.1701 | -
Glycerol-3-Phosphate Dehydrogenase (NAD) | Glycerol 3-phosphate + Nicotinamide adenine dinucleotide ⇌ Dihydroxyacetone phosphate + proton + Nicotinamide adenine dinucleotide - reduced | cytosol | 1.1.1.8, 1.1.1.94 | Latilactobacillus_curvatus_ELA214117__testmultiplegenomes.RAST.CDS.884 | -
glycerol-3-phosphate dehydrogenase (NADP) | Glycerol 3-phosphate + Nicotinamide adenine dinucleotide phosphate → Dihydroxyacetone phosphate + proton + Nicotinamide adenine dinucleotide phosphate - reduced | cytosol | 1.1.1.94 | Latilactobacillus_curvatus_ELA214117__testmultiplegenomes.RAST.CDS.884 | -
glycerol-3-phosphate dehydrogenase (ubiquinone-8) | Glycerol 3-phosphate + Ubiquinone-8 → Dihydroxyacetone phosphate + Ubiquinol-8 | cytosol | - | Latilactobacillus_curvatus_ELA214117__testmultiplegenomes.RAST.CDS.182 | -
glycerol-3-phosphate dehydrogenase (menaquinone-8) | Glycerol 3-phosphate + Menaquinone 8 → Dihydroxyacetone phosphate + Menaquinol 8 | cytosol | - | Latilactobacillus_curvatus_ELA214117__testmultiplegenomes.RAST.CDS.182 | -
glycerol-3-phosphate dehydrogenase (demethylmenaquinone-8) | 2-Demethylmenaquinone 8 + Glycerol 3-phosphate → 2-Demethylmenaquinol 8 + Dihydroxyacetone phosphate | cytosol | 1.1.99.5 | Latilactobacillus_curvatus_ELA214117__testmultiplegenomes.RAST.CDS.182 | -
glycerol 3 phosphate dehydrogenase FAD | Flavin adenine dinucleotide oxidized + Glycerol 3-phosphate → Dihydroxyacetone phosphate + Flavin adenine dinucleotide reduced | cytosol | - | Latilactobacillus_curvatus_ELA214117__testmultiplegenomes.RAST.CDS.182 | -
Phosphatidylglycerol synthase (n-C18:1) | CDP-1,2-dioctadec-11-enoylglycerol + Glycerol 3-phosphate → CMP + proton + Phosphatidylglycerophosphate (dioctadec-11-enoyl, n-C18:1) | cytosol | 2.7.8.5 | Latilactobacillus_curvatus_ELA214117__testmultiplegenomes.RAST.CDS.914 | -
anteisopentadecanoyl-CDPdiacylglycerolsn-glycerol-3-phosphate 3-phosphatidyltransferase | CDP-1,2-dianteisopentadecanoylglycerol (12-methyl-tetradecanoyl, anteiso-C15) + Glycerol 3-phosphate → CMP + proton + Phosphatidylglycerophosphate (12-methyl-tetradecanoyl, anteiso-C15) | cytosol | - | Latilactobacillus_curvatus_ELA214117__testmultiplegenomes.RAST.CDS.914 | -
anteisoheptadecanoyl-CDPdiacylglycerolsn-glycerol-3-phosphate 3-phosphatidyltransferase | CDP-1,2-dianteisoheptadecanoylglycerol (14-methyl-hexadecanoyl, anteiso-C17) + Glycerol 3-phosphate → CMP + proton + Phosphatidylglycerophosphate (14-methyl-hexadecanoyl, anteiso-C17) | cytosol | - | Latilactobacillus_curvatus_ELA214117__testmultiplegenomes.RAST.CDS.914 | -
isotetradecanoyl-CDPdiacylglycerolsn-glycerol-3-phosphate 3-phosphatidyltransferase | CDP-1,2-diisotetradecanoylglycerol (12-methyl-tridecanoyl, iso-C14) + Glycerol 3-phosphate → CMP + proton + Phosphatidylglycerophosphate (12-methyltridecanoyl, iso-C14) | cytosol | - | Latilactobacillus_curvatus_ELA214117__testmultiplegenomes.RAST.CDS.914 | -
isopentadecanoyl-CDPdiacylglycerolsn-glycerol-3-phosphate 3-phosphatidyltransferase | CDP-1,2-diisopentadecanoylglycerol (13-methyl-tetradecanoyl, iso-C15) + Glycerol 3-phosphate → CMP + proton + Phosphatidylglycerophosphate (13-methyltetradecanoyl, iso-C15) | cytosol | - | Latilactobacillus_curvatus_ELA214117__testmultiplegenomes.RAST.CDS.914 | -
isohexadecanoyl-CDPdiacylglycerolsn-glycerol-3-phosphate 3-phosphatidyltransferase | CDP-1,2-diisohexadecanoylglycerol (14-methyl-pentadecanoyl, iso-C16) + Glycerol 3-phosphate → CMP + proton + Phosphatidylglycerophosphate (14-methylpentadecanoyl, iso-C16) | cytosol | - | Latilactobacillus_curvatus_ELA214117__testmultiplegenomes.RAST.CDS.914 | -
isoheptadecanoyl-CDPdiacylglycerolsn-glycerol-3-phosphate 3-phosphatidyltransferase | CDP-1,2-diisoheptadecanoylglycerol (15-methyl-hexadecanoyl, iso-C17) + Glycerol 3-phosphate → CMP + proton + Phosphatidylglycerophosphate (15-methyl-hexadecanoyl, iso-C17) | cytosol | - | Latilactobacillus_curvatus_ELA214117__testmultiplegenomes.RAST.CDS.914 | -
stearyl-ACP[acyl-carrier-protein] transferase | Coenzyme A + Octadecanoyl-ACP (n-C18:0ACP) ⇌ acyl carrier protein + Stearoyl-CoA (n-C18:0CoA) | cytosol | - | Latilactobacillus_curvatus_ELA214117__testmultiplegenomes.RAST.CDS.816 | -
Phosphatidylserine syntase (n-C18:0) | CDP-1,2-dioctadecanoylglycerol + L-serine → CMP + proton + phosphatidylserine (dioctadecanoyl, n-C18:0) | cytosol | 2.7.8.8 | - | -
Phosphatidylserine decarboxylase (n-C18:0) | proton + phosphatidylserine (dioctadecanoyl, n-C18:0) → Carbon dioxide + phosphatidylethanolamine (dioctadecanoyl, n-C18:0) | cytosol | 4.1.1.65 | - | -
diacylglycerol kinase (n-C18:1) | 1,2-Diacyl-sn-glycerol (dioctadec-11-enoyl, n-C18:1) + ATP → ADP + proton + 1,2-dioctadec-11-enoyl-sn-glycerol 3-phosphate | cytosol | - | Latilactobacillus_curvatus_ELA214117__testmultiplegenomes.RAST.CDS.1377 | -
CDP-diacylglycerol synthetase (n-C18:1) | CTP + proton + 1,2-dioctadec-11-enoyl-sn-glycerol 3-phosphate → CDP-1,2-dioctadec-11-enoylglycerol + Diphosphate | cytosol | 2.7.7.41 | Latilactobacillus_curvatus_ELA214117__testmultiplegenomes.RAST.CDS.1467 | -
Glycerophosphodiester Phosphodiesterase (Glycerophosphocholine) | sn-Glycero-3-phosphocholine + Water → Choline + Glycerol 3-phosphate + proton | cytosol | 3.1.4.2, 3.1.4.46 | Latilactobacillus_curvatus_ELA214117__testmultiplegenomes.RAST.CDS.650 or Latilactobacillus_curvatus_ELA214117__testmultiplegenomes.RAST.CDS.1907 or Latilactobacillus_curvatus_ELA214117__testmultiplegenomes.RAST.CDS.1753 | -
Glycerophosphodiester phosphodiesterase (Glycerophosphoserine) | Glycerophosphoserine + Water → Glycerol 3-phosphate + proton + L-serine | cytosol | 3.1.4.46 | Latilactobacillus_curvatus_ELA214117__testmultiplegenomes.RAST.CDS.1907 or Latilactobacillus_curvatus_ELA214117__testmultiplegenomes.RAST.CDS.650 or Latilactobacillus_curvatus_ELA214117__testmultiplegenomes.RAST.CDS.1753 | -
anteisoheptadecanoyl-Diacylglycerol kinase | 1,2-Dianteisoheptadecanoyl-sn-glycerol + ATP → ADP + proton + 1,2-dianteisoheptadecanoyl-sn-glycerol 3-phosphate (14-methyl-hexadecanoyl, anteiso-C17) | cytosol | - | Latilactobacillus_curvatus_ELA214117__testmultiplegenomes.RAST.CDS.1377 | -
anteisoheptadecanoyl-phosphatidate cytidylyltransferase | CTP + proton + 1,2-dianteisoheptadecanoyl-sn-glycerol 3-phosphate (14-methyl-hexadecanoyl, anteiso-C17) → CDP-1,2-dianteisoheptadecanoylglycerol (14-methyl-hexadecanoyl, anteiso-C17) + Diphosphate | cytosol | - | Latilactobacillus_curvatus_ELA214117__testmultiplegenomes.RAST.CDS.1467 | -
anteisopentadecanoyl-Diacylglycerol kinase | 1,2-Dianteisopentadecanoyl-sn-glycerol + ATP → ADP + proton + 1,2-dianteisopentadecanoyl-sn-glycerol 3-phosphate (12-methyl-tetradecanoyl, anteiso-C15) | cytosol | - | Latilactobacillus_curvatus_ELA214117__testmultiplegenomes.RAST.CDS.1377 | -
anteisopentadecanoyl-phosphatidate cytidylyltransferase | CTP + proton + 1,2-dianteisopentadecanoyl-sn-glycerol 3-phosphate (12-methyl-tetradecanoyl, anteiso-C15) → CDP-1,2-dianteisopentadecanoylglycerol (12-methyl-tetradecanoyl, anteiso-C15) + Diphosphate | cytosol | - | Latilactobacillus_curvatus_ELA214117__testmultiplegenomes.RAST.CDS.1467 | -
isoheptadecanoyl-Diacylglycerol kinase | 1,2-Diisoheptadecanoyl-sn-glycerol + ATP → ADP + proton + 1,2-diisoheptadecanoyl-sn-glycerol 3-phosphate (15-methyl-hexadecanoyl, iso-C17) | cytosol | - | Latilactobacillus_curvatus_ELA214117__testmultiplegenomes.RAST.CDS.1377 | -
isoheptadecanoyl-phosphatidate cytidylyltransferase | CTP + proton + 1,2-diisoheptadecanoyl-sn-glycerol 3-phosphate (15-methyl-hexadecanoyl, iso-C17) → CDP-1,2-diisoheptadecanoylglycerol (15-methyl-hexadecanoyl, iso-C17) + Diphosphate | cytosol | - | Latilactobacillus_curvatus_ELA214117__testmultiplegenomes.RAST.CDS.1467 | -
isohexadecanoyl-Diacylglycerol kinase | 1,2-Diisohexadecanoyl-sn-glycerol + ATP → ADP + proton + 1,2-diisohexadecanoyl-sn-glycerol 3-phosphate (14-methyl-pentadecanoyl, iso-C16) | cytosol | - | Latilactobacillus_curvatus_ELA214117__testmultiplegenomes.RAST.CDS.1377 | -
isohexadecanoyl-phosphatidate cytidylyltransferase | CTP + proton + 1,2-diisohexadecanoyl-sn-glycerol 3-phosphate (14-methyl-pentadecanoyl, iso-C16) → CDP-1,2-diisohexadecanoylglycerol (14-methyl-pentadecanoyl, iso-C16) + Diphosphate | cytosol | - | Latilactobacillus_curvatus_ELA214117__testmultiplegenomes.RAST.CDS.1467 | -
isopentadecanoyl-Diacylglycerol kinase | 1,2-Diisopentadecanoyl-sn-glycerol + ATP → ADP + proton + 1,2-diisopentadecanoyl-sn-glycerol 3-phosphate (13-methyl-tetradecanoyl, iso-C15) | cytosol | - | Latilactobacillus_curvatus_ELA214117__testmultiplegenomes.RAST.CDS.1377 | -
isopentadecanoyl-phosphatidate cytidylyltransferase | CTP + proton + 1,2-diisopentadecanoyl-sn-glycerol 3-phosphate (13-methyl-tetradecanoyl, iso-C15) → CDP-1,2-diisopentadecanoylglycerol (13-methyl-tetradecanoyl, iso-C15) + Diphosphate | cytosol | - | Latilactobacillus_curvatus_ELA214117__testmultiplegenomes.RAST.CDS.1467 | -
isotetradecanoyl-Diacylglycerol kinase | 1,2-Diisotetradecanoyl-sn-glycerol + ATP → ADP + proton + 1,2-diisotetradecanoyl-sn-glycerol 3-phosphate (12-methyl-tridecanoyl, iso-C14) | cytosol | - | Latilactobacillus_curvatus_ELA214117__testmultiplegenomes.RAST.CDS.1377 | -
isotetradecanoyl-phosphatidate cytidylyltransferase | CTP + proton + 1,2-diisotetradecanoyl-sn-glycerol 3-phosphate (12-methyl-tridecanoyl, iso-C14) → CDP-1,2-diisotetradecanoylglycerol (12-methyl-tridecanoyl, iso-C14) + Diphosphate | cytosol | - | Latilactobacillus_curvatus_ELA214117__testmultiplegenomes.RAST.CDS.1467 | -
Lysophospholipase L1 (2-acylglycerophosphotidate, n-C14:0) | 1-tetradecanoyl-sn-glycerol 3-phosphate + Water → Glycerol 3-phosphate + proton + tetradecanoate (n-C14:0) | cytosol | - | Latilactobacillus_curvatus_ELA214117__testmultiplegenomes.RAST.CDS.443 | -
Lysophospholipase L1 (2-acylglycerophosphotidate, n-C16:1) | 1-hexadec-9-enoyl-sn-glycerol 3-phosphate + Water → Glycerol 3-phosphate + proton + Hexadecenoate (n-C16:1) | cytosol | - | Latilactobacillus_curvatus_ELA214117__testmultiplegenomes.RAST.CDS.443 | -
Lysophospholipase L1 (2-acylglycerophosphotidate, n-C18:0) | 1-octadecanoyl-sn-glycerol 3-phosphate + Water → Glycerol 3-phosphate + proton + octadecanoate (n-C18:0) | cytosol | - | Latilactobacillus_curvatus_ELA214117__testmultiplegenomes.RAST.CDS.443 | -
Lysophospholipase L1 (2-acylglycerophosphotidate, n-C18:1) | 1-octadec-11-enoyl-sn-glycerol 3-phosphate + Water → Glycerol 3-phosphate + proton + octadecenoate (n-C18:1) | cytosol | - | Latilactobacillus_curvatus_ELA214117__testmultiplegenomes.RAST.CDS.443 | -
Lysophospholipase L1 (2-acylglycerophosphoethanolamine, n-C12:0) | 1-Acyl-sn-glycero-3-phosphoethanolamine (n-C12:0) + Water → laurate + sn-Glycero-3-phosphoethanolamine + proton | cytosol | - | Latilactobacillus_curvatus_ELA214117__testmultiplegenomes.RAST.CDS.443 | -
Glycerophosphodiester phosphodiesterase (Glycerophosphoethanolamine) | sn-Glycero-3-phosphoethanolamine + Water → Ethanolamine + Glycerol 3-phosphate + proton | cytosol | 3.1.4.2, 3.1.4.46 | Latilactobacillus_curvatus_ELA214117__testmultiplegenomes.RAST.CDS.650 or Latilactobacillus_curvatus_ELA214117__testmultiplegenomes.RAST.CDS.1907 or Latilactobacillus_curvatus_ELA214117__testmultiplegenomes.RAST.CDS.1753 | -
Lysophospholipase L1 (2-acylglycerophosphoethanolamine, n-C14:0) | 1-Acyl-sn-glycero-3-phosphoethanolamine (n-C14:0) + Water → sn-Glycero-3-phosphoethanolamine + proton + tetradecanoate (n-C14:0) | cytosol | - | Latilactobacillus_curvatus_ELA214117__testmultiplegenomes.RAST.CDS.443 | -
Lysophospholipase L1 (2-acylglycerophosphoethanolamine, n-C14:1) | 1-Acyl-sn-glycero-3-phosphoethanolamine (n-C14:1) + Water → sn-Glycero-3-phosphoethanolamine + proton + tetradecenoate (n-C14:1) | cytosol | - | Latilactobacillus_curvatus_ELA214117__testmultiplegenomes.RAST.CDS.443 | -
Lysophospholipase L1 (2-acylglycerophosphoethanolamine, n-C16:0) | 1-Acyl-sn-glycero-3-phosphoethanolamine (n-C16:0) + Water → sn-Glycero-3-phosphoethanolamine + proton + Hexadecanoate (n-C16:0) | cytosol | - | Latilactobacillus_curvatus_ELA214117__testmultiplegenomes.RAST.CDS.443 | -
Lysophospholipase L1 (2-acylglycerophosphoethanolamine, n-C16:1) | 1-Acyl-sn-glycero-3-phosphoethanolamine (n-C16:1) + Water → sn-Glycero-3-phosphoethanolamine + proton + Hexadecenoate (n-C16:1) | cytosol | - | Latilactobacillus_curvatus_ELA214117__testmultiplegenomes.RAST.CDS.443 | -
Lysophospholipase L1 (2-acylglycerophosphoglycerol, n-C12:0) | 1-Acyl-sn-glycero-3-phosphoglycerol (n-C12:0) + Water → laurate + Glycerophosphoglycerol + proton | cytosol | - | Latilactobacillus_curvatus_ELA214117__testmultiplegenomes.RAST.CDS.443 | -
Glycerophosphodiester phosphodiesterase (Glycerophosphoglycerol) | Glycerophosphoglycerol + Water → Glycerol 3-phosphate + Glycerol + proton | cytosol | 3.1.4.46 | Latilactobacillus_curvatus_ELA214117__testmultiplegenomes.RAST.CDS.1907 or Latilactobacillus_curvatus_ELA214117__testmultiplegenomes.RAST.CDS.650 or Latilactobacillus_curvatus_ELA214117__testmultiplegenomes.RAST.CDS.1753 | -
Lysophospholipase L1 (2-acylglycerophosphoglycerol, n-C14:0) | 1-Acyl-sn-glycero-3-phosphoglycerol (n-C14:0) + Water → Glycerophosphoglycerol + proton + tetradecanoate (n-C14:0) | cytosol | - | Latilactobacillus_curvatus_ELA214117__testmultiplegenomes.RAST.CDS.443 | -
Lysophospholipase L1 (2-acylglycerophosphoglycerol, n-C14:1) | 1-Acyl-sn-glycero-3-phosphoglycerol (n-C14:1) + Water → Glycerophosphoglycerol + proton + tetradecenoate (n-C14:1) | cytosol | - | Latilactobacillus_curvatus_ELA214117__testmultiplegenomes.RAST.CDS.443 | -
Lysophospholipase L1 (2-acylglycerophosphoglycerol, n-C16:0) | 1-Acyl-sn-glycero-3-phosphoglycerol (n-C16:0) + Water → Glycerophosphoglycerol + proton + Hexadecanoate (n-C16:0) | cytosol | - | Latilactobacillus_curvatus_ELA214117__testmultiplegenomes.RAST.CDS.443 | -
Lysophospholipase L1 (2-acylglycerophosphoglycerol, n-C16:1) | 1-Acyl-sn-glycero-3-phosphoglycerol (n-C16:1) + Water → Glycerophosphoglycerol + proton + Hexadecenoate (n-C16:1) | cytosol | - | Latilactobacillus_curvatus_ELA214117__testmultiplegenomes.RAST.CDS.443 | -
Lysophospholipase L1 (2-acylglycerophosphoglycerol, n-C18:0) | 1-Acyl-sn-glycero-3-phosphoglycerol (n-C18:0) + Water → Glycerophosphoglycerol + proton + octadecanoate (n-C18:0) | cytosol | - | Latilactobacillus_curvatus_ELA214117__testmultiplegenomes.RAST.CDS.443 | -
Lysophospholipase L1 (2-acylglycerophosphoglycerol, n-C18:1) | 1-Acyl-sn-glycero-3-phosphoglycerol (n-C18:1) + Water → Glycerophosphoglycerol + proton + octadecenoate (n-C18:1) | cytosol | - | Latilactobacillus_curvatus_ELA214117__testmultiplegenomes.RAST.CDS.443 | -
Lysophospholipase L2 (2-acylglycerophosphotidate, n-C12:0) | 2-dodecanoyl-sn-glycerol 3-phosphate + Water → laurate + Glycerol 3-phosphate + 2 proton | cytosol | 3.1.1.5 | Latilactobacillus_curvatus_ELA214117__testmultiplegenomes.RAST.CDS.443 | -
Lysophospholipase L2 (2-acylglycerophosphotidate, n-C14:0) | 2-tetradecanoyl-sn-glycerol 3-phosphate + Water → Glycerol 3-phosphate + 2 proton + tetradecanoate (n-C14:0) | cytosol | 3.1.1.5 | Latilactobacillus_curvatus_ELA214117__testmultiplegenomes.RAST.CDS.443 | -
Lysophospholipase L2 (2-acylglycerophosphotidate, n-C14:1) | 2-tetradec-7-enoyl-sn-glycerol 3-phosphate + Water → Glycerol 3-phosphate + 2 proton + tetradecenoate (n-C14:1) | cytosol | 3.1.1.5 | Latilactobacillus_curvatus_ELA214117__testmultiplegenomes.RAST.CDS.443 | -
Lysophospholipase L2 (2-acylglycerophosphotidate, n-C16:0) | 2-hexadecanoyl-sn-glycerol 3-phosphate + Water → Glycerol 3-phosphate + 2 proton + Hexadecanoate (n-C16:0) | cytosol | 3.1.1.5 | Latilactobacillus_curvatus_ELA214117__testmultiplegenomes.RAST.CDS.443 | -
Lysophospholipase L2 (2-acylglycerophosphotidate, n-C16:1) | 2-hexadec-9-enoyl-sn-glycerol 3-phosphate + Water → Glycerol 3-phosphate + 2 proton + Hexadecenoate (n-C16:1) | cytosol | - | Latilactobacillus_curvatus_ELA214117__testmultiplegenomes.RAST.CDS.443 | -
Lysophospholipase L2 (2-acylglycerophosphotidate, n-C18:0) | 2-octadecanoyl-sn-glycerol 3-phosphate + Water → Glycerol 3-phosphate + 2 proton + octadecanoate (n-C18:0) | cytosol | 3.1.1.5 | Latilactobacillus_curvatus_ELA214117__testmultiplegenomes.RAST.CDS.443 | -
Lysophospholipase L2 (2-acylglycerophosphotidate, n-C18:1) | 2-octadec-11-enoyl-sn-glycerol 3-phosphate + Water → Glycerol 3-phosphate + 2 proton + octadecenoate (n-C18:1) | cytosol | - | Latilactobacillus_curvatus_ELA214117__testmultiplegenomes.RAST.CDS.443 | -
Lysophospholipase L2 (2-acylglycerophosphoethanolamine, n-C12:0) | 2-Acyl-sn-glycero-3-phosphoethanolamine (n-C12:0) + Water → laurate + sn-Glycero-3-phosphoethanolamine + proton | cytosol | - | Latilactobacillus_curvatus_ELA214117__testmultiplegenomes.RAST.CDS.443 | -
Lysophospholipase L2 (2-acylglycerophosphoethanolamine, n-C14:0) | 2-Acyl-sn-glycero-3-phosphoethanolamine (n-C14:0) + Water → sn-Glycero-3-phosphoethanolamine + proton + tetradecanoate (n-C14:0) | cytosol | - | Latilactobacillus_curvatus_ELA214117__testmultiplegenomes.RAST.CDS.443 | -
Lysophospholipase L2 (2-acylglycerophosphoethanolamine, n-C14:1) | 2-Acyl-sn-glycero-3-phosphoethanolamine (n-C14:1) + Water → sn-Glycero-3-phosphoethanolamine + proton + tetradecenoate (n-C14:1) | cytosol | - | Latilactobacillus_curvatus_ELA214117__testmultiplegenomes.RAST.CDS.443 | -
Lysophospholipase L2 (2-acylglycerophosphoethanolamine, n-C16:0) | 2-Acyl-sn-glycero-3-phosphoethanolamine (n-C16:0) + Water → sn-Glycero-3-phosphoethanolamine + proton + Hexadecanoate (n-C16:0) | cytosol | 3.1.1.5 | Latilactobacillus_curvatus_ELA214117__testmultiplegenomes.RAST.CDS.443 | -
Lysophospholipase L2 (2-acylglycerophosphoethanolamine, n-C16:1) | 2-Acyl-sn-glycero-3-phosphoethanolamine (n-C16:1) + Water → sn-Glycero-3-phosphoethanolamine + proton + Hexadecenoate (n-C16:1) | cytosol | - | Latilactobacillus_curvatus_ELA214117__testmultiplegenomes.RAST.CDS.443 | -
Lysophospholipase L2 (2-acylglycerophosphoethanolamine, n-C18:0) | 2-Acyl-sn-glycero-3-phosphoethanolamine (n-C18:0) + Water → sn-Glycero-3-phosphoethanolamine + proton + octadecanoate (n-C18:0) | cytosol | 3.1.1.5 | Latilactobacillus_curvatus_ELA214117__testmultiplegenomes.RAST.CDS.443 | -
Lysophospholipase L2 (2-acylglycerophosphoethanolamine, n-C18:1) | 2-Acyl-sn-glycero-3-phosphoethanolamine (n-C18:1) + Water → sn-Glycero-3-phosphoethanolamine + proton + octadecenoate (n-C18:1) | cytosol | - | Latilactobacillus_curvatus_ELA214117__testmultiplegenomes.RAST.CDS.443 | -
Lysophospholipase L2 (2-acylglycerophosphoglycerol, n-C12:0) | 2-Acyl-sn-glycero-3-phosphoglycerol (n-C12:0) + Water → laurate + Glycerophosphoglycerol + proton | cytosol | - | Latilactobacillus_curvatus_ELA214117__testmultiplegenomes.RAST.CDS.443 | -
Lysophospholipase L2 (2-acylglycerophosphoglycerol, n-C14:0) | 2-Acyl-sn-glycero-3-phosphoglycerol (n-C14:0) + Water → Glycerophosphoglycerol + proton + tetradecanoate (n-C14:0) | cytosol | - | Latilactobacillus_curvatus_ELA214117__testmultiplegenomes.RAST.CDS.443 | -
Lysophospholipase L2 (2-acylglycerophosphoglycerol, n-C14:1) | 2-Acyl-sn-glycero-3-phosphoglycerol (n-C14:1) + Water → Glycerophosphoglycerol + proton + tetradecenoate (n-C14:1) | cytosol | - | Latilactobacillus_curvatus_ELA214117__testmultiplegenomes.RAST.CDS.443 | -
Lysophospholipase L2 (2-acylglycerophosphoglycerol, n-C16:0) | 2-Acyl-sn-glycero-3-phosphoglycerol (n-C16:0) + Water → Glycerophosphoglycerol + proton + Hexadecanoate (n-C16:0) | cytosol | - | Latilactobacillus_curvatus_ELA214117__testmultiplegenomes.RAST.CDS.443 | -
Lysophospholipase L2 (2-acylglycerophosphoglycerol, n-C16:1) | 2-Acyl-sn-glycero-3-phosphoglycerol (n-C16:1) + Water → Glycerophosphoglycerol + proton + Hexadecenoate (n-C16:1) | cytosol | - | Latilactobacillus_curvatus_ELA214117__testmultiplegenomes.RAST.CDS.443 | -
Lysophospholipase L2 (2-acylglycerophosphoglycerol, n-C18:0) | 2-Acyl-sn-glycero-3-phosphoglycerol (n-C18:0) + Water → Glycerophosphoglycerol + proton + octadecanoate (n-C18:0) | cytosol | - | Latilactobacillus_curvatus_ELA214117__testmultiplegenomes.RAST.CDS.443 | -
Lysophospholipase L2 (2-acylglycerophosphoglycerol, n-C18:1) | 2-Acyl-sn-glycero-3-phosphoglycerol (n-C18:1) + Water → Glycerophosphoglycerol + proton + octadecenoate (n-C18:1) | cytosol | - | Latilactobacillus_curvatus_ELA214117__testmultiplegenomes.RAST.CDS.443 | -

Genes: Latilactobacillus_curvatus_ELA214117__testmultiplegenomes.RAST.CDS.1377, Latilactobacillus_curvatus_ELA214117__testmultiplegenomes.RAST.CDS.1467, Latilactobacillus_curvatus_ELA214117__testmultiplegenomes.RAST.CDS.134, Latilactobacillus_curvatus_ELA214117__testmultiplegenomes.RAST.CDS.1701, Latilactobacillus_curvatus_ELA214117__testmultiplegenomes.RAST.CDS.884, Latilactobacillus_curvatus_ELA214117__testmultiplegenomes.RAST.CDS.182, Latilactobacillus_curvatus_ELA214117__testmultiplegenomes.RAST.CDS.183, Latilactobacillus_curvatus_ELA214117__testmultiplegenomes.RAST.CDS.650, Latilactobacillus_curvatus_ELA214117__testmultiplegenomes.RAST.CDS.1907, Latilactobacillus_curvatus_ELA214117__testmultiplegenomes.RAST.CDS.1753, Latilactobacillus_curvatus_ELA214117__testmultiplegenomes.RAST.CDS.443, Latilactobacillus_curvatus_ELA214117__testmultiplegenomes.RAST.CDS.914, Latilactobacillus_curvatus_ELA214117__testmultiplegenomes.RAST.CDS.816

Subsystem: Glycerophospholipid metabolism